Sulfur metabolism in Sphingomonas taxi
Subsystem of KBase model GCF_000764535.1, a genome-scale metabolic model of Sphingomonas taxi. It holds 4 reactions and 3 genes.
The model file names no subsystems; reactions are grouped by the subsystem or pathway that their identifiers have in BiGG, VMH, KEGG or MetaCyc, so a group may be only a fragment of its pathway.

1. AMP,sulfite:thioredoxin-disulfide oxidoreductase(adenosine-5'-phosphosulfate-forming) (rxn05256_c0), EC 1.8.4.10
   APS + trdrd => AMP + H+ + Sulfite + trdox  (cytosol)
   Genes: MC45_RS07065
   KEGG R07176

2. hydrogen-sulfide:NADP+ oxidoreductase (rxn00623_c0), EC 1.8.1.2, 1.8.2.2
   3 H2O + 3 NADP + H2S <=> 3 NADPH + 3 H+ + Sulfite  (cytosol)
   Genes: MC45_RS07055
   KEGG R00858

3. adenosine 3',5'-bisphosphate,sulfite:oxidized-thioredoxin oxidoreductase (3'-phosphoadenosine-5'-phosphosulfate -forming) (rxn05239_c0), EC 1.8.4.8
   3-phosphoadenylylsulfate + trdrd => Adenosine 3-5-bisphosphate + H+ + Sulfite + trdox  (cytosol)
   Genes: MC45_RS07065
   KEGG R02021

4. FMNH2-dependent monooxygenase (methanesulfonate) (rxn08468_c0), EC 1.14.14.34
   O2 + FMNH2 + methanesulfonate => H2O + FMN + Formaldehyde + H+ + Sulfite  (cytosol)
   Genes: MC45_RS05555

Genes: MC45_RS07065, MC45_RS05555, MC45_RS07055